# Cardiolipin Biosynthesis CL(18:1(9Z)/18:0/22:5(4Z,7Z,10Z,13Z,16Z)/18:1(9Z)) (SMP0070868, PW071884)

Organism: Mus musculus
Category: Metabolite Pathway / Metabolic
Propagated by homology from SMP0028972

## Reactions
1. NADH + Dihydroxyacetone phosphate + Hydrogen Ion => NAD + Glycerol 3-phosphate; catalyst: Glycerol-3-phosphate dehydrogenase [NAD(+)], cytoplasmic (Gpd1)
2. Oleoyl-CoA + Glycerol 3-phosphate => Coenzyme A + LPA(18:1(9Z)/0:0); catalyst: Glycerol-3-phosphate acyltransferase 1, mitochondrial (Gpam)
3. LPA(18:1(9Z)/0:0) + Stearoyl-CoA => Coenzyme A + PA(18:1(9Z)/18:0); catalyst: 1-acyl-sn-glycerol-3-phosphate acyltransferase epsilon (Agpat5)
4. Transport: PA(18:1(9Z)/18:0) [Mitochondrial Outer Membrane] => PA(18:1(9Z)/18:0) [Mitochondrial Inner Membrane]
5. Cytidine triphosphate + PA(18:1(9Z)/18:0) => CDP-DG(18:1(9Z)/18:0) + Pyrophosphate; catalyst: Phosphatidate cytidylyltransferase 2 (Cds2); EC 2.7.7.41
6. CDP-DG(18:1(9Z)/18:0) + Glycerol 3-phosphate => Cytidine monophosphate + PGP(18:1(9Z)/18:0); catalyst: CDP-diacylglycerol--glycerol-3-phosphate 3-phosphatidyltransferase, mitochondrial (Pgs1); EC 2.7.8.5
7. Water + PGP(18:1(9Z)/18:0) => PG(18:1(9Z)/18:0) + Phosphate; catalyst: Phosphatidylglycerophosphatase and protein-tyrosine phosphatase 1 (Ptpmt1)
8. CDP-DG(22:5(4Z,7Z,10Z,13Z,16Z)/18:1(9Z)) + PG(18:1(9Z)/18:0) => Cytidine monophosphate + CL(18:1(9Z)/18:0/22:5(4Z,7Z,10Z,13Z,16Z)/18:1(9Z)); catalyst: Cardiolipin synthase (CMP-forming) (Crls1)

## Linked pathways
Glycolysis via Dihydroxyacetone phosphate

## Proteins
Glycerol-3-phosphate acyltransferase 1, mitochondrial (Gpam, Q61586); Phosphatidylglycerophosphatase and protein-tyrosine phosphatase 1 (Ptpmt1, Q66GT5); CDP-diacylglycerol--glycerol-3-phosphate 3-phosphatidyltransferase, mitochondrial (Pgs1, Q8BHF7); Phosphatidate cytidylyltransferase 2 (Cds2, Q99L43); 1-acyl-sn-glycerol-3-phosphate acyltransferase epsilon (Agpat5, Q9D1E8); Cardiolipin synthase (CMP-forming) (Crls1, Q80ZM8); Glycerol-3-phosphate dehydrogenase [NAD(+)], cytoplasmic (Gpd1, P13707)

## Metabolites
CDP-DG(18:1(9Z)/18:0); CDP-DG(22:5(4Z,7Z,10Z,13Z,16Z)/18:1(9Z)); CL(18:1(9Z)/18:0/22:5(4Z,7Z,10Z,13Z,16Z)/18:1(9Z)); Coenzyme A; Cytidine monophosphate; Cytidine triphosphate; Dihydroxyacetone phosphate; Glycerol 3-phosphate; Hydrogen Ion; LPA(18:1(9Z)/0:0); NAD; NADH; Oleoyl-CoA; PA(18:1(9Z)/18:0); PG(18:1(9Z)/18:0); PGP(18:1(9Z)/18:0); Phosphate; Pyrophosphate; Stearoyl-CoA; Water

## Summary
Cardiolipin (CL) is an important component of the inner mitochondrial membrane where it constitutes about 20% of the total lipid composition. It is essential for the optimal function of numerous enzymes that are involved in mitochondrial energy metabolism (Wikipedia). Cardiolipin biosynthesis occurs mainly in the mitochondria, but there also exists an alternative synthesis route for CDP-diacylglycerol that takes place in the endoplasmic reticulum. This second route may supplement this pathway. All membrane-localized enzymes are coloured dark green in the image. First, dihydroxyacetone phosphate (or glycerone phosphate) from glycolysis is used by the cytosolic enzyme glycerol-3-phosphate dehydrogenase [NAD(+)] to synthesize sn-glycerol 3-phosphate. Second, the mitochondrial outer membrane enzyme glycerol-3-phosphate acyltransferase esterifies an acyl-group to the sn-1 position of sn-glycerol 3-phosphate to form 1-acyl-sn-glycerol 3-phosphate (lysophosphatidic acid or LPA). Third, the enzyme 1-acyl-sn-glycerol-3-phosphate acyltransferase converts LPA into phosphatidic acid (PA or 1,2-diacyl-sn-glycerol 3-phosphate) by esterifying an acyl-group to the sn-2 position of the glycerol backbone. PA is then transferred to the inner mitochondrial membrane to continue cardiolipin synthesis. Fourth, magnesium-dependent phosphatidate cytidylyltransferase catalyzes the conversion of PA into CDP-diacylglycerol. Fifth, CDP-diacylglycerol--glycerol-3-phosphate 3-phosphatidyltransferase synthesizes phosphatidylglycerophosphate (PGP). Sixth, phosphatidylglycerophosphatase and protein-tyrosine phosphatase dephosphorylates PGP to form phosphatidylglycerol (PG). Last, cardiolipin synthase catalyzes the synthesis of cardiolipin by transferring a phosphatidyl group from a second CDP-diacylglycerol to PG. It requires a divalent metal cation cofactor.

## References
PMID 22409430